Folate biosynthesis in Escherichia coli O18:K1:H7 (strain IHE3034 / ExPEC)
Subsystem of Path2Models BMID000000142367, a genome-scale metabolic model of Escherichia coli O18:K1:H7 (strain IHE3034 / ExPEC). It holds 29 reactions and 27 genes.
The model assigns no subsystems; reactions are grouped by the KEGG pathway of their KEGG reaction, so a group may be only a fragment of its pathway. Arrows are two-way because the pipeline did not curate directions.

reaction | equation | compartment | EC | gene rule | PMID
dihydrofolate:NAD+ oxidoreductase | H(+) + NADH(2-) + folate ⇌ dihydrofolate(2-) + NAD(+) | intracellular | 1.5.1.3 | ECOK1_0047 | -
5,6,7,8-tetrahydrofolate:NAD+ oxidoreductase | H(+) + NADH(2-) + dihydrofolate(2-) ⇌ (6S)-5,6,7,8-tetrahydrofolate + NAD(+) | intracellular | 1.5.1.3 | ECOK1_0047 or ECOK1_1725 | -
5,6,7,8-tetrahydrofolate:NAD+ oxidoreductase | 2 H(+) + 2 NADH(2-) + folate ⇌ (6S)-5,6,7,8-tetrahydrofolate + 2 NAD(+) | intracellular | 1.5.1.3 | ECOK1_0047 | -
5,6,7,8-tetrahydrofolate:NADP+ oxidoreductase | H(+) + dihydrofolate(2-) + NADPH ⇌ NADP(+) + (6S)-5,6,7,8-tetrahydrofolate | intracellular | 1.5.1.3 | ECOK1_0047 or ECOK1_1725 or MetaCyc_GI9T_47_MONOMER | -
dihydrofolate:NADP+ oxidoreductase | H(+) + NADPH + folate ⇌ dihydrofolate(2-) + NADP(+) | intracellular | 1.5.1.3 | ECOK1_0047 | -
7,8-dihydropteroate:L-glutamate ligase (ADP-forming) | H(+) + dihydrofolate(2-) + ADP + phosphate ⇌ ATP + L-glutamate + 7,8-dihydropteroate | intracellular | 6.3.2.12, 6.3.2.17 | ECOK1_2548 | -
2-amino-4-hydroxy-6-hydroxymethyl-7,8-dihydropteridine-diphosphate:4-aminobenzoate 2-amino-4-hydroxydihydropteridine-6-methenyltransferase | 2-Amino-4-hydroxy-6-hydroxymethyl-7,8-dihydropteridine diphosphate + 4-aminobenzoate ⇌ diphosphate(3-) + 7,8-dihydropteroate | intracellular | 2.5.1.15 | ECOK1_3598 or MetaCyc_GI9T_3596_MONOMER | -
2-amino-4-hydroxy-6-hydroxymethyl-7,8-dihydropteridine:4-aminobenzoate 2-amino-4-hydroxydihydropteridine-6-methenyltransferase | H2O + 7,8-dihydropteroate ⇌ 4-aminobenzoate + 2-amino-6-(hydroxymethyl)-7,8-dihydropteridin-4-ol | intracellular | 2.5.1.15 | ECOK1_3598 | -
ATP:2-amino-4-hydroxy-6-hydroxymethyl-7,8-dihydropteridine 6'-pyrophosphotransferase | H(+) + 2-Amino-4-hydroxy-6-hydroxymethyl-7,8-dihydropteridine diphosphate + AMP ⇌ ATP + 2-amino-6-(hydroxymethyl)-7,8-dihydropteridin-4-ol | intracellular | 2.7.6.3 | ECOK1_0144 or MetaCyc_GI9T_144_MONOMER | -
2-amino-4-hydroxy-6-(D-erythro-1,2,3-trihydroxypropyl)-7,8-dihydropteridine glycolaldehyde-lyase | 7,8-dihydroneopterin ⇌ glycolaldehyde + 2-amino-6-(hydroxymethyl)-7,8-dihydropteridin-4-ol | intracellular | 4.1.2.25 | ECOK1_3489 or MetaCyc_GI9T_3487_MONOMER | -
4-amino-4-deoxychorismate pyruvate-lyase | H(+) + pyruvate + 4-aminobenzoate ⇌ 4-amino-4-deoxychorismate(1-) | intracellular | 4.1.3.38 | ECOK1_1203 or MetaCyc_GI9T_1203_MONOMER | -
chorismate:L-glutamine aminotransferase | chorismate(2-) + L-glutamine zwitterion ⇌ 4-amino-4-deoxychorismate(1-) + L-glutamate | intracellular | 2.6.1.85 | ECOK1_1929 or ECOK1_3780 or MetaCyc_GI9T_1929_MONOMER or MetaCyc_GI9T_3778_MONOMER | -
Tetrahydrofolyl-[Glu](n):L-glutamate gamma-ligase (ADP-forming) | Tetrahydrofolyl-[Glu](n) + ATP + L-glutamate ⇌ Tetrahydrofolyl-[Glu](n) + ADP + phosphate | intracellular | 6.3.2.17 | ECOK1_2548 | -
Tetrahydrofolate:L-glutamate gamma-ligase (ADP-forming) | ATP + (6S)-5,6,7,8-tetrahydrofolate + L-glutamate ⇌ a tetrahydrofolate-glutamate + ADP + phosphate | intracellular | 6.3.2.17 | ECOK1_2548 | -
GTP 8,9-lyase (cyclic pyranopterin monophosphate-forming) | H2O + GTP ⇌ diphosphate(3-) + cyclic pyranopterin monophosphate hydrate | intracellular | 4.1.99.18 | ECOK1_0783 or ECOK1_0785 | -
R09395 | cyclic pyranopterin monophosphate hydrate + 2 a sulfur acceptor ⇌ Molybdopterin | intracellular | - | ECOK1_0786 or ECOK1_0787 | -
R04638 | H2O + 7,8-dihydroneopterin 3'-triphosphate(4-) ⇌ H(+) + diphosphate(3-) + 7,8-dihydroneopterin 3'-phosphate(2-) | intracellular | 3.6.1.-, 3.6.1.n4 | - | -
R04621 | phosphate + 7,8-dihydroneopterin ⇌ 7,8-dihydroneopterin 3'-phosphate(2-) + H2O | intracellular | 3.6.1.- | - | -
5,6,7,8-tetrahydrofolate:NADP+ oxidoreductase | 2 H(+) + 2 NADPH + folate ⇌ 2 NADP(+) + (6S)-5,6,7,8-tetrahydrofolate | intracellular | 1.5.1.3 | ECOK1_0047 | -
7-aminomethyl-7-carbaguanine:NADP+ oxidoreductase | 3 H(+) + 7-cyano-7-deazaguanine + 2 NADPH ⇌ 7-ammoniomethyl-7-deazaguanine + 2 NADP(+) | intracellular | 1.7.1.13 | ECOK1_3170 or MetaCyc_GI9T_3168_MONOMER | -
GTP 8,9-hydrolase | H(+) + H2O + GTP ⇌ Formamidopyrimidine nucleoside triphosphate | intracellular | 3.5.4.16 | ECOK1_2384 | -
formamidopyrimidine nucleoside triphosphate amidohydrolase | H2O + Formamidopyrimidine nucleoside triphosphate ⇌ 2 H(+) + formate + triaminopyrimidine triphosphate | intracellular | 3.5.4.16 | ECOK1_2384 | -
2,5-Diaminopyrimidine nucleoside triphosphate mutase | H(+) + triaminopyrimidine triphosphate ⇌ 2,5-Diamino-6-(5'-triphosphoryl-3',4'-trihydroxy-2'-oxopentyl)- amino-4-oxopyrimidine | intracellular | 3.5.4.16 | ECOK1_2384 | -
2-Amino-4-hydroxy-6-(erythro-1,2,3-trihydroxypropyl) dihydropteridine triphosphate hydrolase | H(+) + H2O + 7,8-dihydroneopterin 3'-triphosphate(4-) ⇌ 2,5-Diamino-6-(5'-triphosphoryl-3',4'-trihydroxy-2'-oxopentyl)- amino-4-oxopyrimidine | intracellular | 3.5.4.16 | ECOK1_2384 | -
7-carboxy-7-carbaguanine:ammonia ligase (ADP-forming) | H(+) + H2O + 7-cyano-7-deazaguanine + ADP + phosphate ⇌ NH4(+) + ATP + 7-carboxy-7-deazaguanine | intracellular | 6.3.4.20 | ECOK1_0426 | -
6-carboxy-5,6,7,8-tetrahydropterin ammonia-lyase | H(+) + 6-carboxy-5,6,7,8-tetrahydropterin ⇌ NH4(+) + 7-carboxy-7-deazaguanine | intracellular | 4.3.99.3 | ECOK1_3147 | -
2-Amino-4-hydroxy-6-(erythro-1,2,3-trihydroxypropyl) dihydropteridine triphosphate phosphohydrolase (alkaline optimum) | 3 H2O + 7,8-dihydroneopterin 3'-triphosphate(4-) ⇌ 2 H(+) + 3 phosphate + 7,8-dihydroneopterin | intracellular | 3.1.3.1 | ECOK1_0362 | -
2-amino-4-hydroxy-6-(erythro-1,2,3-trihydroxypropyl) dihydropteridine triphosphate lyase | H(+) + triphosphate(4-) + 6-pyruvoyl-5,6,7,8-tetrahydropterin ⇌ H(+) + 7,8-dihydroneopterin 3'-triphosphate(4-) | intracellular | 4.2.3.12 | ECOK1_3136 | -
7,8-dihydroneopterin 3'-triphosphate acetaldehyde-lyase (6-carboxy-5,6,7,8-tetrahydropterin and triphosphate-forming) | H(+) + H2O + 7,8-dihydroneopterin 3'-triphosphate(4-) ⇌ 2 H(+) + 6-carboxy-5,6,7,8-tetrahydropterin + triphosphate(4-) + acetaldehyde | intracellular | 4.1.2.50 | ECOK1_3136 | -